One subsystem of SRR9220238.asm1 (Gibbons-Lab/2021_microbiome_course_data), a genome-scale metabolic model of an organism or community that the file does not name: 7 reactions and 6 genes.
The model file names no subsystems; reactions are grouped by the subsystem or pathway that their identifiers have in BiGG, VMH, KEGG or MetaCyc, so a group may be only a fragment of its pathway.

1. Fatty acid  CoA ligase  hexadecanoate, EC 6.2.1.3
   ATP + Coenzyme A + Hexadecanoate (n-C16:0) → AMP + Palmitoyl-CoA (n-C16:0CoA) + Diphosphate  (cytosol)
   Genes: k141_13_1 or k141_16_98 or k141_22_290 or k141_22_352 or k141_22_473
   Rhea 30751, 30752; KEGG R01280; MetaNetX MNXR99153

2. Fatty acid  CoA ligase  hexadecenoate
   ATP + Coenzyme A + Hexadecenoate (n-C16:1) → AMP + Hexadecenoyl-CoA (n-C16:1CoA) + Diphosphate  (cytosol)
   Genes: k141_13_1 or k141_16_98 or k141_22_290 or k141_22_352 or k141_22_473
   MetaNetX MNXR99156

3. Fatty acid  CoA ligase  octadecanoate, EC 6.2.1.3
   ATP + Coenzyme A + Octadecanoate (n-C18:0) → AMP + Diphosphate + Stearoyl-CoA (n-C18:0CoA)  (cytosol)
   Genes: k141_13_1 or k141_16_98 or k141_22_290 or k141_22_352 or k141_22_473
   Rhea 33615, 33616; MetaNetX MNXR99164

4. Fatty acid  CoA ligase  octadecenoate
   ATP + Coenzyme A + Octadecenoate (n-C18:1) → AMP + Octadecenoyl-CoA (n-C18:1CoA) + Diphosphate  (cytosol)
   Genes: k141_13_1 or k141_16_98 or k141_22_290 or k141_22_352 or k141_22_473 or k141_23_24
   MetaNetX MNXR99168

5. Fatty-acid--CoA ligase
   ATP + Coenzyme A + Vaccenic acid → AMP + Diphosphate + Vaccenyl coenzyme A  (cytosol)
   Genes: k141_16_98 or k141_22_352
   MetaNetX MNXR99170

6. Linoleic acid:CoA ligase (AMP-forming), EC 6.2.1.3
   ATP + Coenzyme A + Linoleic acid (all cis C18:2) n-6 → AMP + Linoleic coenzyme A + Diphosphate  (cytosol)
   Genes: k141_13_1 or k141_16_98 or k141_22_290 or k141_22_352 or k141_22_473
   Rhea 33651, 33652; MetaNetX MNXR99175

7. Fatty-acid--CoA ligase (octanoate), EC 6.2.1.3
   ATP + Coenzyme A + Octanoate (n-C8:0) → AMP + Octanoyl-CoA (n-C8:0CoA) + Diphosphate  (cytosol)
   Genes: k141_13_1 or k141_16_98 or k141_22_290 or k141_22_352 or k141_22_473
   Rhea 33631, 33632; MetaNetX MNXR99205

Genes: k141_13_1, k141_16_98, k141_22_290, k141_22_352, k141_22_473, k141_23_24

Subsystem: Fatty acid activation